One subsystem of SRR9219980.asm1 (Gibbons-Lab/2021_microbiome_course_data), a genome-scale metabolic model of an organism or community that the file does not name: 3 reactions and 4 genes.
The model file names no subsystems; reactions are grouped by the subsystem or pathway that their identifiers have in BiGG, VMH, KEGG or MetaCyc, so a group may be only a fragment of its pathway.

1. UDP-N-acetylglucosamine diphosphorylase
   N-Acetyl-D-glucosamine 1-phosphate + UTP + H+ -> Diphosphate + UDP-N-acetyl-D-glucosamine  (cytosol)
   Genes: k141_164_73

2. UDP-N-acetylglucosamine 1-carboxyvinyltransferase
   Phosphoenolpyruvate + UDP-N-acetyl-D-glucosamine -> Phosphate + UDP-N-acetyl-3-O-(1-carboxyvinyl)-D-glucosamine  (cytosol)
   Genes: k141_20_8 or k141_233_41

3. UDP-N-acetylglucosamine-N-acetylmuramyl-(pentapeptide)pyrophosphoryl-undecaprenol N-acetylglucosamine transferase
   Undecaprenyl-diphospho-N-acetylmuramoyl-L-alanyl-gamma-D-glutamyl-L-lysyl-D-alanyl-D-alanine + UDP-N-acetyl-D-glucosamine <-> Undecaprenyl-diphospho-N-acetylmuramoyl-(N-acetylglucosamine)-L-alanyl-gamma-D-glutamyl-L-lysyl-D-alanyl-D-alanine + UDP + H+  (cytosol)
   Genes: k141_133_22

Genes: k141_20_8, k141_233_41, k141_164_73, k141_133_22

Subsystem: Cell Wall/Membrane/Envelope Metabolism